Pathway: Folate transport and metabolism - Acinetobacter baumannii TYTH-1
KEGG pathway abh04981
Organism: Acinetobacter baumannii TYTH-1 (Prokaryotes > Bacteria > other Gammaproteobacteria > Acinetobacter)
Derived from the reference map by orthology, which does not show that the pathway is active here.
Class: Organismal Systems > Digestive system

Genes:
- M3Q_1331: 5,10-methenyltetrahydrofolate synthetase [K01934; EC 6.3.3.2]
- M3Q_712: folA [K00287; EC 1.5.1.3]
- M3Q_2773: glycine/serine hydroxymethyltransferase [K00600; EC 2.1.2.1]
- M3Q_713: thymidylate synthase [K00560; EC 2.1.1.45]
- M3Q_1270: methionine synthase [K00548; EC 2.1.1.13]
